De Novo Triacylglycerol Biosynthesis TG(i-22:0/i-22:0/13:0) (SMP0111657, PW112700)

Organism: Bos taurus
Category: Metabolic

Description:
A triglyceride (TG, triacylglycerol, TAG, or triacylglyceride) is an ester derived from glycerol and three fatty acids. Triglycerides are the main constituents of body fat in humans and other animals, as well as vegetable fat. They are also present in the blood to enable the bidirectional transference of adipose fat and blood glucose from the liver, and are a major component of human skin oils (Wikipedia). De novo biosynthesis of triglycerides is also known as the phosphatidic acid pathway, and it is mainly associated with the liver and adipose tissue. All membrane-localized enzymes are coloured dark green in the image. First, dihydroxyacetone phosphate (or glycerone phosphate) from glycolysis is used by the cytosolic enzyme glycerol-3-phosphate dehydrogenase [NAD(+)] to synthesize sn-glycerol 3-phosphate. Second, the mitochondrial outer membrane enzyme glycerol-3-phosphate acyltransferase esterifies an acyl-group to the sn-1 position of sn-glycerol 3-phosphate to form 1-acyl-sn-glycerol 3-phosphate (lysophosphatidic acid or LPA). The next three steps are localized to the endoplasmic reticulum membrane. The enzyme 1-acyl-sn-glycerol-3-phosphate acyltransferase converts LPA into phosphatidic acid (1,2-diacyl-sn-glycerol 3-phosphate) by esterifying an acyl-group to the sn-2 position of the glycerol backbone. Next, magnesium-dependent phosphatidate phosphatase catalyzes the conversion of phosphatidic acid into diacylglycerol. Last, the enzyme diacylglycerol O-acyltransferase synthesizes triacylglycerol from diacylglycerol and a fatty acyl-CoA.

Reactions:
1. NADH + Dihydroxyacetone phosphate + Hydrogen Ion => NAD + Glycerol 3-phosphate; enzyme: Glycerol-3-phosphate dehydrogenase [NAD(+)], cytoplasmic (GPD1)
2. Isodocosanoyl-CoA + Glycerol 3-phosphate => Coenzyme A + LPA(i-22:0/0:0); enzyme: Dihydroxyacetone phosphate acyltransferase (GNPAT)
3. Transport: LPA(i-22:0/0:0) [Mitochondrial Outer Membrane] => LPA(i-22:0/0:0) [Endoplasmic Reticulum Membrane]
4. LPA(i-22:0/0:0) + Isodocosanoyl-CoA => Coenzyme A + PA(i-22:0/i-22:0); enzyme: 1-acyl-sn-glycerol-3-phosphate acyltransferase alpha (AGPAT1)
5. Water + PA(i-22:0/i-22:0) => DG(i-22:0/i-22:0/0:0) + Phosphate; enzyme: Lipin 1 (LPIN1)
6. DG(i-22:0/i-22:0/0:0) + Tridecanoyl-CoA => Coenzyme A + TG(i-22:0/i-22:0/13:0); enzyme: Diacylglycerol O-acyltransferase 1 (DGAT1)

Linked pathways:
Glycolysis via Dihydroxyacetone phosphate

Proteins:
Glycerol-3-phosphate dehydrogenase [NAD(+)], cytoplasmic (GPD1, Q5EA88); Dihydroxyacetone phosphate acyltransferase (GNPAT, A4IF87); Lipin 1 (LPIN1, E1BPE8); Diacylglycerol O-acyltransferase 1 (DGAT1, Q8MK44); 1-acyl-sn-glycerol-3-phosphate acyltransferase alpha (AGPAT1, Q95JH2)

Metabolites:
Coenzyme A; DG(i-22:0/i-22:0/0:0); Dihydroxyacetone phosphate; Glycerol 3-phosphate; Hydrogen Ion; Isodocosanoyl-CoA; LPA(i-22:0/0:0); NAD; NADH; PA(i-22:0/i-22:0); Phosphate; TG(i-22:0/i-22:0/13:0); Tridecanoyl-CoA; Water